Cysteine and methionine metabolism - Aureimonas sp. AU20
KEGG pathway aua00270
Organism: Aureimonas sp. AU20 (Prokaryotes > Bacteria > Alphaproteobacteria > Aureimonas)
Genes are placed on KEGG's reference pathway by orthology. The organism may not use every step.
Class: Metabolism > Amino acid metabolism

Cysteine and methionine are sulfur-containing amino acids. Cysteine is synthesized from serine through different pathways in different organism groups. In bacteria and plants, cysteine is converted from serine (via acetylserine) by transfer of hydrogen sulfide. In animals, methionine-derived homocysteine is used as sulfur source and its condensation product with serine (cystathionine) is converted to cysteine. Cysteine is metabolized to pyruvate in multiple routes. Methionine is an essential amino acid, which animals cannot synthesize. In bacteria and plants, methionine is synthesized from aspartate. S-Adenosylmethionine (SAM), synthesized from methionine and ATP, is a methyl group donor in many important transfer reactions including DNA methylation for regulation of gene expression. SAM may also be used to regenerate methionine in the methionine salvage pathway.

Cysteine biosynthesis, serine => cysteine (module M00021, complete in this genome):
Step 1: L-Serine <=> O-Acetyl-L-serine. L-Serine + Acetyl-CoA <=> O-Acetyl-L-serine + CoA (R00586, EC 2.3.1.30). Catalysed by serine O-acetyltransferase: M673_07130, M673_10820.
Step 2: O-Acetyl-L-serine + Hydrogen sulfide => L-Cysteine. O-Acetyl-L-serine + Hydrogen sulfide <=> L-Cysteine + Acetate (R00897, EC 2.5.1.47). Catalysed by cysteine synthase: M673_00410, M673_12020.

Cysteine biosynthesis, homocysteine + serine => cysteine (module M00338, complete in this genome):
Step 1: L-Serine + L-Homocysteine => L-Cystathionine. L-Serine + L-Homocysteine <=> L-Cystathionine + H2O (R01290, EC 4.2.1.22). Catalysed by cystathionine beta-synthase: M673_07140, M673_20070.
Step 2: L-Cystathionine <=> L-Cysteine. L-Cystathionine + H2O <=> L-Cysteine + Ammonia + 2-Oxobutanoate (R01001, EC 4.4.1.1). Catalysed by cystathionine gamma-lyase: M673_07145.

Methionine biosynthesis, aspartate => homoserine => methionine (module M00017, partly present):
Step 1: L-Aspartate => 4-Phospho-L-aspartate. ATP + L-Aspartate <=> ADP + 4-Phospho-L-aspartate (R00480, EC 2.7.2.4). Catalysed by aspartate kinase: M673_16480.
Step 2: 4-Phospho-L-aspartate => L-Aspartate 4-semialdehyde. L-Aspartate 4-semialdehyde + Orthophosphate + NADP+ <=> 4-Phospho-L-aspartate + NADPH + H+ (R02291, EC 1.2.1.11). Catalysed by aspartate-semialdehyde dehydrogenase: M673_02515.
Step 3: L-Aspartate 4-semialdehyde <=> L-Homoserine. L-Homoserine + NAD+ <=> L-Aspartate 4-semialdehyde + NADH + H+ (R01773, EC 1.1.1.3). Catalysed by homoserine dehydrogenase: M673_10635. Alternatively: L-Homoserine + NADP+ <=> L-Aspartate 4-semialdehyde + NADPH + H+ (R01775, EC 1.1.1.3). Catalysed by homoserine dehydrogenase: M673_10635.
Step 4: L-Homoserine <=> O-Succinyl-L-homoserine. Succinyl-CoA + L-Homoserine <=> CoA + O-Succinyl-L-homoserine (R01777, EC 2.3.1.46). Catalysed by homoserine O-acetyltransferase/O-succinyltransferase: M673_16700; homoserine O-succinyltransferase/O-acetyltransferase: M673_18200.
Step 5: O-Succinyl-L-homoserine => L-Cystathionine. Reaction R03260. No gene is listed for this step.
Step 6: From the product of step 3: L-Homoserine => O-Phospho-L-homoserine. Reaction R01771. No gene is listed for this step.
Step 7: O-Phospho-L-homoserine => L-Cystathionine. Reaction R13363. No gene is listed for this step.
Step 8: L-Cystathionine => L-Homocysteine. L-Cystathionine + H2O <=> L-Homocysteine + Ammonia + Pyruvate (R01286, EC 4.4.1.13). Catalysed by cysteine-S-conjugate beta-lyase: M673_10765.
Step 9: L-Homocysteine => L-Methionine. 5-Methyltetrahydrofolate + L-Homocysteine <=> Tetrahydrofolate + L-Methionine (R00946, EC 2.1.1.13). Catalysed by 5-methyltetrahydrofolate--homocysteine methyltransferase: M673_17090. Alternatively: 5-Methyltetrahydropteroyltri-L-glutamate + L-Homocysteine <=> Tetrahydropteroyltri-L-glutamate + L-Methionine (R04405, EC 2.1.1.14). Catalysed by 5-methyltetrahydropteroyltriglutamate--homocysteine methyltransferase: M673_04170.

Methionine degradation (module M00035, partly present):
Step 1: L-Methionine => S-Adenosyl-L-methionine. Orthophosphate + Diphosphate + S-Adenosyl-L-methionine <=> ATP + L-Methionine + H2O (R00177, EC 2.5.1.6). Catalysed by S-adenosylmethionine synthetase: M673_01005.
Step 2: S-Adenosyl-L-methionine => S-Adenosyl-L-homocysteine. Reaction R04858. No gene is listed for this step.
Step 3: S-Adenosyl-L-homocysteine => L-Homocysteine. S-Adenosyl-L-homocysteine + H2O <=> Adenosine + L-Homocysteine (R00192, EC 3.13.2.1). Catalysed by adenosylhomocysteinase: M673_00095.
Step 4: L-Serine + L-Homocysteine => L-Cystathionine. Reaction R01290 (M673_07140, M673_20070), as in step 1 of module M00338.

Further reactions:
* 5'-Methylthioadenosine => 5-Methylthio-D-ribose. 5'-Methylthioadenosine + H2O <=> Adenine + 5-Methylthio-D-ribose (R01401, EC 3.2.2.9). Catalysed by adenosylhomocysteine nucleosidase: M673_07645.
* 5'-Methylthioadenosine => S-Methyl-5-thio-D-ribose 1-phosphate. 5'-Methylthioadenosine + Orthophosphate <=> Adenine + S-Methyl-5-thio-D-ribose 1-phosphate (R01402, EC 2.4.2.28). Catalysed by purine-nucleoside/S-methyl-5'-thioadenosine phosphorylase / adenosine deaminase: M673_08490.
* 2-Hydroxy-3-keto-5-methylthiopentenyl-1-phosphate => 1,2-Dihydroxy-5-(methylthio)pent-1-en-3-one. 2-Hydroxy-3-keto-5-methylthiopentenyl-1-phosphate + H2O <=> 1,2-Dihydroxy-5-(methylthio)pent-1-en-3-one + Orthophosphate (R07394, EC 3.1.3.87). Catalysed by 2-hydroxy-3-keto-5-methylthiopentenyl-1-phosphate phosphatase: M673_19785.
* S-Adenosyl-L-homocysteine => S-Ribosyl-L-homocysteine. S-Adenosyl-L-homocysteine + H2O <=> S-Ribosyl-L-homocysteine + Adenine (R00194, EC 3.2.2.9). Catalysed by adenosylhomocysteine nucleosidase: M673_07645.
* L-Homoserine => O-Acetyl-L-homoserine. Acetyl-CoA + L-Homoserine <=> CoA + O-Acetyl-L-homoserine (R01776, EC 2.3.1.31). Catalysed by homoserine O-acetyltransferase/O-succinyltransferase: M673_16700; homoserine O-succinyltransferase/O-acetyltransferase: M673_18200.
* 2-Oxobutanoate <=> (S)-2-Aminobutanoate. (S)-2-Aminobutanoate + 2-Oxoglutarate <=> 2-Oxobutanoate + L-Glutamate (R10991, EC 2.6.1.42). Catalysed by branched-chain amino acid aminotransferase: M673_08055, M673_08540.
* (S)-2-Aminobutanoate => gamma-L-Glutamyl-L-2-aminobutyrate. ATP + L-Glutamate + (S)-2-Aminobutanoate <=> ADP + Orthophosphate + gamma-L-Glutamyl-L-2-aminobutyrate (R10993, EC 6.3.2.2). Catalysed by glutamate---cysteine ligase: M673_06405.
* O-Succinyl-L-homoserine => L-Homocysteine. O-Succinyl-L-homoserine + Hydrogen sulfide <=> L-Homocysteine + Succinate (R01288, EC 2.5.1.-). Catalysed by O-succinylhomoserine sulfhydrylase: M673_15905.
* L-Cysteine <=> Pyruvate. L-Cysteine + H2O <=> Hydrogen sulfide + Pyruvate + Ammonia (R00782, EC 4.4.1.1, 4.4.1.13). Catalysed by cystathionine gamma-lyase: M673_07145; cysteine-S-conjugate beta-lyase: M673_10765.
* 3-Sulfino-L-alanine => 3-Sulfinylpyruvate. 3-Sulfino-L-alanine + 2-Oxoglutarate <=> 3-Sulfinylpyruvate + L-Glutamate (R02619, EC 2.6.1.1). Catalysed by aspartate aminotransferase: M673_08645, M673_20455.
* Mercaptopyruvate => Pyruvate. Mercaptopyruvate + Thioredoxin <=> Hydrogen sulfide + Pyruvate + Thioredoxin disulfide (R03105, EC 2.8.1.2). Catalysed by thiosulfate/3-mercaptopyruvate sulfurtransferase: M673_12030.
* L-Cysteine <=> Mercaptopyruvate. L-Cysteine + 2-Oxoglutarate <=> Mercaptopyruvate + Glutamate (R00896, EC 2.6.1.1). Catalysed by aspartate aminotransferase: M673_08645, M673_20455.
* L-Cysteate <=> 3-Sulfopyruvate. L-Cysteate + 2-Oxoglutarate <=> 3-Sulfopyruvate + L-Glutamate (R02433, EC 2.6.1.1). Catalysed by aspartate aminotransferase: M673_08645, M673_20455.
* L-Cysteate => HSO3- + Pyruvate. L-Cysteate + H2O <=> Pyruvate + HSO3- + Ammonia (R07634, EC 4.4.1.25). Catalysed by L-cysteate sulfo-lyase: M673_00800.
* L-Cystine => Thiocysteine. L-Cystine + H2O <=> Pyruvate + Ammonia + Thiocysteine (R02408, EC 4.4.1.1, 4.4.1.13). Catalysed by cystathionine gamma-lyase: M673_07145; cysteine-S-conjugate beta-lyase: M673_10765.
* L-Serine => Dehydroalanine. L-Serine <=> Dehydroalanine + H2O (R00590, EC 4.3.1.17). Catalysed by L-serine dehydratase: M673_12125; L-serine/L-threonine ammonia-lyase: M673_02645.
* O-Phospho-L-serine <=> 3-Phosphonooxypyruvate. O-Phospho-L-serine + 2-Oxoglutarate <=> 3-Phosphonooxypyruvate + L-Glutamate (R04173, EC 2.6.1.52). Catalysed by phosphoserine aminotransferase: M673_14970.
* 3-Phosphonooxypyruvate <=> 3-Phospho-D-glycerate. 3-Phospho-D-glycerate + NAD+ <=> 3-Phosphonooxypyruvate + NADH + H+ (R01513, EC 1.1.1.95). Catalysed by D-3-phosphoglycerate dehydrogenase / 2-oxoglutarate reductase: M673_14965, M673_20330.
* O-Phospho-L-serine => L-Cysteine. O-Phospho-L-serine + Hydrogen sulfide <=> L-Cysteine + Orthophosphate (R07274, EC 2.5.1.47). Catalysed by cysteine synthase: M673_00410, M673_12020.
* L-Methionine S-oxide => L-Methionine. L-Methionine + Thioredoxin disulfide + H2O <=> L-Methionine S-oxide + Thioredoxin (R02025, EC 1.8.4.14). Catalysed by L-methionine (R)-S-oxide reductase: M673_22785.
* (2R)-3-Sulfolactate <=> 3-Sulfopyruvate. (2R)-3-Sulfolactate + NAD+ <=> 3-Sulfopyruvate + NADH + H+ (R07136, EC 1.1.1.37). Catalysed by malate dehydrogenase: M673_09125.
* D-Cysteate + H2O <=> Pyruvate + HSO3- + Ammonia (R13759). Catalysed by L-cysteate sulfo-lyase: M673_00800.

Modules complete in this genome:
* Cysteine biosynthesis, serine => cysteine (M00021)
* Cysteine biosynthesis, homocysteine + serine => cysteine (M00338)
